# Cardiolipin Biosynthesis CL(i-13:0/i-17:0/a-17:0/a-25:0)[rac] (PW475821)

Organism: Homo sapiens
Category: Metabolic

## Description
Cardiolipin (CL) is an important component of the inner mitochondrial membrane where it constitutes about 20% of the total lipid composition. It is essential for the optimal function of numerous enzymes that are involved in mitochondrial energy metabolism (Wikipedia). Cardiolipin biosynthesis occurs mainly in the mitochondria, but there also exists an alternative synthesis route for CDP-diacylglycerol that takes place in the endoplasmic reticulum. This second route may supplement this pathway. All membrane-localized enzymes are coloured dark green in the image. First, dihydroxyacetone phosphate (or glycerone phosphate) from glycolysis is used by the cytosolic enzyme glycerol-3-phosphate dehydrogenase [NAD(+)] to synthesize sn-glycerol 3-phosphate. Second, the mitochondrial outer membrane enzyme glycerol-3-phosphate acyltransferase esterifies an acyl-group to the sn-1 position of sn-glycerol 3-phosphate to form 1-acyl-sn-glycerol 3-phosphate (lysophosphatidic acid or LPA). Third, the enzyme 1-acyl-sn-glycerol-3-phosphate acyltransferase converts LPA into phosphatidic acid (PA or 1,2-diacyl-sn-glycerol 3-phosphate) by esterifying an acyl-group to the sn-2 position of the glycerol backbone. PA is then transferred to the inner mitochondrial membrane to continue cardiolipin synthesis. Fourth, magnesium-dependent phosphatidate cytidylyltransferase catalyzes the conversion of PA into CDP-diacylglycerol. Fifth, CDP-diacylglycerol--glycerol-3-phosphate 3-phosphatidyltransferase synthesizes phosphatidylglycerophosphate (PGP). Sixth, phosphatidylglycerophosphatase and protein-tyrosine phosphatase dephosphorylates PGP to form phosphatidylglycerol (PG). Last, cardiolipin synthase catalyzes the synthesis of cardiolipin by transferring a phosphatidyl group from a second CDP-diacylglycerol to PG. It requires a divalent metal cation cofactor.

## Reactions among these elements
1. Dihydroxyacetone phosphate + NADH => Glycerol 3-phosphate + NAD; catalysed by Glycerol-3-phosphate dehydrogenase [NAD(+)], cytoplasmic (GPD1)
2. Isotridecanoyl-CoA + Glycerol 3-phosphate => Coenzyme A + LysoPA(i-13:0/0:0); catalysed by Glycerol-3-phosphate acyltransferase (GPAM)
3. LysoPA(i-13:0/0:0) + Isoheptadecanoyl-CoA => PA(i-13:0/i-17:0) + Coenzyme A; catalysed by 1-Acyl-sn-glycerol-3-phosphate acyltransferase epsilon (AGPAT5)
4. Cytidine triphosphate + PA(i-13:0/i-17:0) => Pyrophosphate + CDP-DG(i-13:0/i-17:0); catalysed by Phosphatidate cytidylyltransferase 2 (CDS2)
5. CDP-DG(i-13:0/i-17:0) + Glycerol 3-phosphate => PGP(i-13:0/i-17:0) + Cytidine monophosphate; catalysed by CDP-diacylglycerol--glycerol-3-phosphate 3-phosphatidyltransferase, mitochondrial (PGS1)

## Proteins
Glycerol-3-phosphate dehydrogenase [NAD(+)], cytoplasmic (GPD1, P21695); 1-Acyl-sn-glycerol-3-phosphate acyltransferase epsilon (AGPAT5, Q9NUQ2); Phosphatidate cytidylyltransferase 2 (CDS2, O95674); CDP-diacylglycerol--glycerol-3-phosphate 3-phosphatidyltransferase, mitochondrial (PGS1, Q32NB8); Phosphatidylglycerophosphatase and protein-tyrosine phosphatase 1 (PTPMT1, Q8WUK0); Cardiolipin synthase (CRLS1, Q9UJA2); Glycerol-3-phosphate acyltransferase

## Genes in the diagram
GPAM

## Metabolites
CDP-DG(a-17:0/a-25:0); CDP-DG(i-13:0/i-17:0); Coenzyme A; Cytidine monophosphate; Cytidine triphosphate; Dihydroxyacetone phosphate; Glycerol 3-phosphate; Hydrogen Ion; Isoheptadecanoyl-CoA; Isotridecanoyl-CoA; LysoPA(i-13:0/0:0); NAD; NADH; PA(i-13:0/i-17:0); PG(16:0/16:0); PGP(i-13:0/i-17:0); Phosphate; Pyrophosphate; Water

## References
PMID 16678169, PMID 21173190, PMID 22409430, PMID 16460752